Pyruvate metabolism in an organism or community that the file does not name
Subsystem of S71_minglc_871_04-11-2021 (andreas-wagner-uzh/community-assembly-2022), a genome-scale metabolic model of an organism or community that the file does not name. It holds 6 reactions.
The model file names no subsystems; reactions are grouped by the subsystem or pathway that their identifiers have in BiGG, VMH, KEGG or MetaCyc, so a group may be only a fragment of its pathway.

- NADP + lald-L <=> NADPH + H+ + mthgxl in the cytosol. (S)-Lactaldehyde:NADP+ oxidoreductase, no gene assigned.
- H2O + Acetaldehyde + Pyrroloquinoline-quinone <=> Acetate + PQQH2 in the cytosol. rxn00749, no gene assigned.
- Acetyl-CoA + ppa <=> Acetate + Propionyl-CoA in the cytosol. Acetyl-CoA:propanoate CoA-transferase, no gene assigned.
- for + Acetaldehyde => lac-L in the cytosol. (S)-Lactate acetaldehyde-lyase, no gene assigned.
- PPi + Oxaloacetate <=> Phosphate + CO2 + Phosphoenolpyruvate in the cytosol. Pyrophosphate:oxaloacetate carboxy-lyase (transphosphorylating), no gene assigned.
- H2O + NAD + lald-D <=> NADH + H+ + lac-D in the cytosol. (R)-Lactaldehyde:NAD+ 2-oxidoreductase, no gene assigned.